Galactose metabolism in Homo sapiens
Subsystem of blankName (saracardoso/Metabolic_Models), a genome-scale metabolic model of Homo sapiens. It holds 21 reactions and 29 genes.

- ATP + galactose => ADP + alpha-D-galactose-1-phosphate + H+ in the cytosol. MAR04130 (EC 2.7.1.6), encoded by GALK1 or GALK2.
- glucose-1-phosphate + UDP-galactose <=> alpha-D-galactose-1-phosphate + UDP-glucose in the cytosol. MAR04131 (EC 2.7.7.12), encoded by GALT.
- alpha-D-galactose-1-phosphate + H+ + UTP => PPi + UDP-galactose in the cytosol. MAR08767 (EC 2.7.7.12), encoded by GALT.
- UDP-galactose => UDP-glucose in the cytosol. MAR04128 (EC 5.1.3.2), encoded by GALE. PMID 191453, 845161. Closed in the default model.
- galactose-1-phosphate + UDP-glucose => glucose-1-phosphate + UDP-galactose in the cytosol. MAR04132 (EC 2.7.7.12), encoded by GALT. PMID 10993714.
- glucose-1-phosphate + H+ + UTP => PPi + UDP-glucose in the cytosol. MAR03944 (EC 2.7.7.9), encoded by UGP2. PMID 223665, 4433565, 4436332, 6318818, 6320876, 8612650.
- H2O + sucrose => fructose + glucose in the extracellular. MAR04303 (EC 3.2.1.10, 3.2.1.20, 3.2.1.48), encoded by SI or GAA or GANC or MGAM. PMID 12055199.
- 3-keto-beta-D-galactose + glucose <=> 3-ketolactose + H2O in the extracellular. MAR04832 (EC 3.2.1.23), encoded by LCT and GLB1L and GLB1 and TMPPE. PMID 3109378.
- lactose + NAD+ <=> 3-ketolactose + H+ + NADH in the extracellular. MAR04831 (EC 1.1.99.13), no gene assigned.
- ATP + galactose => ADP + galactose-1-phosphate + H+ in the cytosol. MAR04414 (EC 2.7.1.6), encoded by GALK1 or GALK2 or FAM227B. PMID 8908517.
- H2O + lactose => galactose + glucose in the extracellular. MAR04415 (EC 3.2.1.23, 3.2.1.108), encoded by LCT and GLB1L and GLB1 and TMPPE. PMID 6786877.
- galactosylglycerol + H2O => galactose + glycerol in the extracellular. MAR04416 (EC 3.2.1.22, 3.2.1.23), encoded by GLA or GLB1 or RPL36A. PMID 3569296. Closed in the default model.
- glucose + UDP-galactose => H+ + lactose + UDP in the Golgi apparatus. MAR07674 (EC 2.4.1.22), encoded by B4GALT1 or B4GALT2 or LALBA. Closed in the default model.
- ATP + D-tagatose => ADP + D-tagatose-6-phosphate + H+ in the cytosol. MAR08761 (EC 2.7.1.3), encoded by KHK. Closed in the default model.
- D-tagatose-6-phosphate + ITP => H+ + IDP + tagatose-1,6-bisphosphate in the cytosol. MAR04775 (EC 2.7.1.11), encoded by PFKP or PFKL or PFKM. PMID 131802, 1810251. Closed in the default model.
- CDP + H+ + tagatose-1,6-bisphosphate => CTP + D-tagatose-6-phosphate in the cytosol. MAR04774 (EC 2.7.1.11), encoded by PFKP or PFKL or PFKM. PMID 131802, 1810251, 193556, 2987258, 6091737. Closed in the default model.
- D-tagatose-6-phosphate => DHAP + glyceraldehyde in the cytosol. MAR08762 (EC 4.1.2.13), encoded by ALDOC or ALDOB or ALDOA or LOC112694756. Closed in the default model.
- H2O + lactose => galactose + glucose in the lysosome. MAR08764 (EC 3.2.1.108), encoded by LCT. Closed in the default model.
- galactose + H+ + NADPH <=> galactitol + NADP+ in the cytosol. MAR08766 (EC 1.1.1.21), encoded by AKR1B1 or AKR1B10.
- ATP + D-tagatose => ADP + H+ + D-Tagatose 1-Phosphate in the cytosol. Ketohexokinase (D-Tagatose) (EC 2.7.1.3), encoded by KHK. PMID 2996495, 6284103, 6298387. Closed in the default model.
- D-Tagatose 1-Phosphate => DHAP + glyceraldehyde in the cytosol. D-Tagatose 1-Phosphate D-Glyceraldehyde-3-Phosphate-Lyase (EC 4.1.2.13), encoded by ALDOB. PMID 2996495, 6284103, 6298387. Closed in the default model.